Purine metabolism in Enterococcus mundtii
Subsystem of 53346.53 (emmamglass/PATHGENN), a genome-scale metabolic model of Enterococcus mundtii. It holds 83 reactions and 90 genes.
The model file names no subsystems; reactions are grouped by the subsystem or pathway that their identifiers have in BiGG, VMH, KEGG or MetaCyc, so a group may be only a fragment of its pathway.
Identifiers like emu:EMQU_1885 are KEGG genes, often of other species, which seem to stand in for this genome's matching genes.

reaction | equation | compartment | EC | gene rule | PMID
3.6.4.9-RXN | H2O + ATP => ADP + Phosphate + H+ | cytosol | 3.6.1.15, 3.6.1.3, 3.6.1.5 | emu:EMQU_1885 or bco:Bcell_3051 or emu:EMQU_1886 or fpl:Ferp_1372 or saf:SULAZ_1426 or gps:C427_1952 or aaxa:NCTC10138_00241 or aft:BBF96_01750 or cfm:BJL90_02685 or egv:EGCR1_09505 or anx:ACH33_10165 or acre:ACRYA_1456 or nop:Nos7524_0888 | -
Adenylate Cyclase, Nucleus | ATP => cAMP + PPi + H+ | cytosol | 4.6.1.1 | rga:RGR602_CH00817 or bof:FQV39_14950 or pagh:NIES204_15060 or arp:NIES39_E02730 or aba:Acid345_2395 or ter:Tery_3412 or lfs:HFV01_24045 | -
Adenosine 3',5'-Phosphate 5'-Nucleotidohydrolase, Nucleus | H2O + cAMP => AMP + H+ | cytosol | 3.1.4.17, 3.1.4.53 | ccoh:SAMEA4530647_0482 or fsy:FsymDg_3445 | -
Guanylate Cyclase, Nucleus | GTP => cGMP + PPi + H+ | cytosol | 4.6.1.1, 4.6.1.2 | rga:RGR602_CH00817 or bof:FQV39_14950 or pagh:NIES204_15060 or arp:NIES39_E02730 or aba:Acid345_2395 or ter:Tery_3412 or lfs:HFV01_24045 | -
2'-Deoxyguanosine 5'-diphosphate:oxidized-thioredoxin | GDP + trdrd <=> dGDP + H2O + trdox | cytosol | 1.17.4.1 | rmr:Rmar_0431 or jpo:G7058_09485 or emu:EMQU_2447 or emu:EMQU_2448 | -
Dgmp Phosphotransferase | dGMP + ATP + H+ <=> ADP + dGDP | cytosol | 2.7.4.12, 2.7.4.8 | emu:EMQU_2731 or emu:EMQU_1423 | -
dATP:pyruvate O2-phosphotransferase | Phosphoenolpyruvate + H+ + dGDP <=> Pyruvate + dGTP | cytosol | 2.7.1.40 | emu:EMQU_1004 | -
GTP:pyruvate 2-O-phosphotransferase | GDP + Phosphoenolpyruvate + H+ <=> Pyruvate + GTP | cytosol | 2.7.1.40 | emu:EMQU_1004 | -
dATP:pyruvate 2-O-phosphotransferase | Phosphoenolpyruvate + H+ + dADP <=> dATP + Pyruvate | cytosol | 2.7.1.40 | emu:EMQU_1004 | -
Dadp Phosphotransferase | ATP + dADP <=> ADP + dATP | cytosol | 2.7.4.6 | emu:EMQU_2168 | -
2'-Deoxyguanosine 5'-triphosphate diphosphohydrolase | dGTP + H2O => PPi + 2 H+ + dGMP | cytosol | 3.6.1.-, 3.6.1.19 | ntr:B0W44_04475 or htq:FRZ44_51300 or gct:GC56T3_0826 | -
2'-Deoxyguanosine 5'-monophosphate phosphohydrolase | H2O + dGMP => Deoxyguanosine + Phosphate | cytosol | 3.1.3.5 | bih:BIP78_1623 or gtn:GTNG_2933 or marj:MARI_26670 or tco:Theco_1499 | -
Dgdp Phosphotransferase | ATP + dGDP <=> ADP + dGTP | cytosol | 2.7.4.6 | emu:EMQU_2168 | -
2'-Deoxyadenosine 5'-diphosphate:oxidized-thioredoxin | ADP + trdrd <=> dADP + H2O + trdox | cytosol | 1.17.4.1 | rmr:Rmar_0431 or jpo:G7058_09485 or emu:EMQU_2447 or emu:EMQU_2448 | -
Atp:Damp Phosphotransferase | dAMP + ATP + H+ <=> ADP + dADP | cytosol | 2.7.4.11, 2.7.4.3 | emu:EMQU_0106 | -
ATP:carbamate phosphotransferase | ADP + 2 H+ + Carbamoylphosphate => ATP + CO2 + NH3 | cytosol | 2.7.2.2 | emu:EMQU_1695 or emu:EMQU_0296 or carc:NY10_818 | -
Phosphoribosylaminoimidazole-Succinocarboxamide Synthetase | 5'-Phosphoribosyl-4-carboxy-5-aminoimidazole + ATP + L-Aspartate => SAICAR + ADP + Phosphate + 2 H+ | cytosol | 6.3.2.6 | emu:EMQU_1166 | -
6-N-(1,2-Dicarboxyethyl)Amp Amp-Lyase | SAICAR <=> Fumarate + AICAR | cytosol | 4.3.2.2 | emu:EMQU_1164 | -
6-N-(1,2-dicarboxyethyl)AMP AMP-lyase | Adenylosuccinate <=> AMP + Fumarate | cytosol | 4.3.2.2 | emu:EMQU_1164 | -
10-Formyltetrahydrofolate:5'-phosphoribosyl-5-amino-4- | AICAR + 10-Formyltetrahydrofolate <=> FAICAR + Tetrahydrofolate | cytosol | 2.1.2.3 | emu:EMQU_1173 | -
Phosphoribosylglycinamide Formyltransferase | 10-Formyltetrahydrofolate + GAR <=> H+ + Tetrahydrofolate + N-Formyl-GAR | cytosol | 2.1.2.2 | emu:EMQU_1172 | -
Phosphoribosylformylglycinamidine Synthase | N-Formyl-GAR + H2O + ATP + L-Glutamine => ADP + Phosphate + L-Glutamate + H+ + 5'-Phosphoribosylformylglycinamidine | cytosol | 6.3.5.3 | tnr:Thena_1233 | -
Phosphoribosylformylglycinamidine Cyclo-Ligase | 5'-Phosphoribosylformylglycinamidine + ATP <=> AIR + ADP + Phosphate + H+ | cytosol | 6.3.3.1 | emu:EMQU_1171 or clt:CM240_2724 or bpro:PMF13cell1_05378 | -
5-Amino-1-(5-Phospho-D-Ribosyl)Imidazole:Carbon-Dioxide Ligase (Adp-Forming) | ATP + H2CO3 + AIR => 5-phosphoribosyl-5-carboxyaminoimidazole + ADP + Phosphate + 2 H+ | cytosol | 6.3.4.18 | emu:EMQU_1163 | -
IMP 1,2-hydrolase (decyclizing) | FAICAR => H2O + IMP | cytosol | 2.1.2.3, 3.5.4.10 | emu:EMQU_1173 | -
IMP dehydrogenase | IMP + H2O + NAD <=> NADH + H+ + XMP | cytosol | 1.1.1.205 | tdn:Suden_0770 or emu:EMQU_2871 or pfu:PF0285 or ppac:PAP_00535 or bmq:BMQ_0013 | -
Xanthosine 5'-Phosphate Phosphohydrolase | H2O + XMP => Phosphate + Xanthosine | cytosol | 3.1.3.5 | bih:BIP78_1623 or gtn:GTNG_2933 or tco:Theco_1499 | -
RXN0-363 | Xanthosine + H2O <=> D-Ribose + XAN | cytosol | 3.2.2.1, 3.2.2.8 | emu:EMQU_2000 | -
Xmp:Pyrophosphate Phosphoribosyltransferase | PRPP + XAN => XMP + PPi + H+ | cytosol | 2.4.2.22, 2.4.2.8 | emu:EMQU_1160 or emu:EMQU_2706 or cdf:CD630_23300 | -
Gmp Synthetase | ATP + NH3 + XMP => PPi + AMP + 3 H+ + GMP | cytosol | 6.3.4.1, 6.3.5.2 | lsz:JCM16776_0247 or emu:EMQU_0059 | -
Guanylate Kinase | ATP + H+ + GMP <=> ADP + GDP | cytosol | 2.7.4.8 | emu:EMQU_2731 or emu:EMQU_1423 | -
Inosine-5'-Phosphate:Nadp+ Oxidoreductase (Aminating) | NADPH + 2 H+ + GMP => NADP + NH3 + IMP | cytosol | 1.6.6.8, 1.7.1.7 | emu:EMQU_1177 | -
5'-AMP nucleotidase | H2O + IMP <=> Phosphate + Inosine | cytosol | 3.1.3.5, 3.1.3.99 | bih:BIP78_1623 or gtn:GTNG_2933 or tco:Theco_1499 | -
Inosinase | Inosine + H2O <=> HYXN + beta-D-Ribofuranose | cytosol | 3.2.2.1, 3.2.2.2 | emu:EMQU_2000 | -
Adenine aminohydrolase | Adenine + H2O + H+ <=> HYXN + NH3 | cytosol | 3.5.4.2 | emu:EMQU_2629 or emu:EMQU_2539 | -
Hypoxanthine Phosphoribosyltransferase | PRPP + HYXN => PPi + H+ + IMP | cytosol | 2.4.2.8 | emu:EMQU_2706 | -
ADENYLOSUCCINATE-SYNTHASE-RXN | GTP + L-Aspartate + IMP => Phosphate + GDP + 2 H+ + Adenylosuccinate | cytosol | 6.3.4.4 | emu:EMQU_0013 | -
Inosine:Phosphate Alpha-D-Ribosyltransferase | HYXN + Ribose 1-phosphate => Phosphate + Inosine | cytosol | 2.4.2.1, 2.4.2.15 | emu:EMQU_0072 or emu:EMQU_0073 | -
Deoxyinosine:orthophosphate ribosyltransferase | HYXN + deoxyribose-1-phosphate => Deoxyinosine + Phosphate | cytosol | 2.4.2.1, 2.4.2.4 | emu:EMQU_0072 or emu:EMQU_0073 | -
Guanosine ribohydrolase | H2O + Guanosine <=> Guanine + beta-D-Ribofuranose | cytosol | 3.2.2.1 | emu:EMQU_2000 | -
Diphosphate 5-Phospho-Alpha-D-Ribosyltransferase | Guanine + PRPP => GMP + PPi + H+ | cytosol | 2.4.2.22, 2.4.2.7, 2.4.2.8 | emu:EMQU_1160 or emu:EMQU_2706 or emu:EMQU_1271 or cdf:CD630_23300 or syf:Synpcc7942_2454 | -
5'-AMP nucleotidase | H2O + GMP <=> Phosphate + Guanosine | cytosol | 3.1.3.5 | bih:BIP78_1623 or gtn:GTNG_2933 or tco:Theco_1499 | -
Deoxyguanosine:orthophosphate ribosyltransferase | Guanine + deoxyribose-1-phosphate => Phosphate + Deoxyguanosine | cytosol | 2.4.2.1, 2.4.2.4 | emu:EMQU_0072 or emu:EMQU_0073 | -
Purine Nucleoside Phosphorylase | Guanine + Ribose 1-phosphate => Phosphate + Guanosine | cytosol | 2.4.2.1, 2.4.2.15 | emu:EMQU_0072 or emu:EMQU_0073 | -
N-Ribosyladenine Ribohydrolase | H2O + Adenosine <=> Adenine + beta-D-Ribofuranose | cytosol | 3.2.2.1, 3.2.2.7 | emu:EMQU_2000 | -
Amp Phosphoribohydrolase | H2O + AMP <=> alpha-D-Ribose 5-phosphate + Adenine | cytosol | 3.2.2.4 | hmar:HVMH_2005 | -
ADENPRIBOSYLTRAN-RXN | PRPP + Adenine => PPi + AMP + H+ | cytosol | 2.4.2.7, 2.4.2.8 | emu:EMQU_2706 or emu:EMQU_1271 or syf:Synpcc7942_2454 | -
Purine Nucleoside Phosphorylase | Phosphate + Adenosine <=> Adenine + Ribose 1-phosphate | cytosol | 2.4.2.1 | emu:EMQU_0072 or emu:EMQU_0073 | -
Deoxyadenosine:orthophosphate ribosyltransferase | Adenine + deoxyribose-1-phosphate => Phosphate + Deoxyadenosine | cytosol | 2.4.2.1 | emu:EMQU_0072 or emu:EMQU_0073 | -
ATP:deoxyadenosine 5'-phosphotransferase | Deoxyadenosine + ATP <=> ADP + H+ + dAMP | cytosol | 2.7.1.76 | ldb:Ldb2196 or law:LACWKB8_1816 | -
2'-Deoxyadenosine 5'-monophosphate phosphohydrolase | H2O + dAMP => Phosphate + Deoxyadenosine | cytosol | 3.1.3.5 | bih:BIP78_1623 or gtn:GTNG_2933 or marj:MARI_26670 or tco:Theco_1499 | -
Xanthosine:Orthophosphate Ribosyltransferase | XAN + Ribose 1-phosphate => Phosphate + Xanthosine | cytosol | 2.4.2.-, 2.4.2.1 | emu:EMQU_0072 or emu:EMQU_0073 | -
GMP synthase | H2O + ATP + L-Glutamine + XMP => PPi + AMP + L-Glutamate + 3 H+ + GMP | cytosol | 6.3.5.2 | lsz:JCM16776_0247 or emu:EMQU_0059 | -
xanthine:NAD+ oxidoreductase | H2O + NAD + XAN <=> Urate + NADH + H+ | cytosol | 1.1.1.204, 1.17.1.4 | - | -
Urate,Nadh:Oxygen Oxidoreductase (5-Hydroxyisourate Forming) | Urate + NADH + O2 + H+ => 5-Hydroxyisourate + H2O + NAD | cytosol | 1.14.13.113 | kgy:EHF36_08190 | -
Adenylokinase | ATP + AMP + H+ <=> 2 ADP | cytosol | 2.7.4.3 | emu:EMQU_0106 | -
XTP pyrophosphohydrolase | XTP + H2O => PPi + 2 H+ + XMP | cytosol | 3.6.1.-, 3.6.1.19, 3.6.1.66 | ntr:B0W44_04475 or htq:FRZ44_51300 or gct:GC56T3_0826 | -
GTP diphosphohydrolase (diphosphate-forming) | H2O + GTP => PPi + 2 H+ + GMP | cytosol | 3.6.1.19, 3.6.1.8 | ntr:B0W44_04475 or htq:FRZ44_51300 or gct:GC56T3_0826 | -
2',3'-Cyclic GMP 3'-nucleotidohydrolase | 2',3'-Cyclic GMP + H2O <=> Gp + H+ | cytosol | 3.1.4.16 | emu:EMQU_1468 | -
3'-nucleotidase (GMP) | H2O + Gp => Guanosine + Phosphate | cytosol | 3.1.3.6 | emu:EMQU_1468 | -
2',3'-Cyclic AMP 3'-nucleotidohydrolase | 2',3'-Cyclic AMP + H2O <=> 3'-AMP + H+ | cytosol | 3.1.4.16 | emu:EMQU_1468 | -
3'-Adenosine monophosphate phosphohydrolase | H2O + 3'-AMP => Adenosine + Phosphate | cytosol | 3.1.3.6 | emu:EMQU_1468 | -
5'-Nucleotidase | H2O + AMP => Phosphate + Adenosine | cytosol | 3.1.3.5 | bih:BIP78_1623 or gtn:GTNG_2933 or tco:Theco_1499 | -
Sulfate Adenylyltransferase | PPi + APS => ATP + Sulfate | cytosol | 2.7.7.4 | pmob:HG718_01310 or bob:GN304_01215 or rpe:RPE_1761 or nmv:NITMOv2_0338 or gak:X907_0578 or fer:FNB15_04195 | -
Adenylylsulfate Kinase | ATP + APS <=> ADP + 3-phosphoadenylylsulfate + H+ | cytosol | 2.7.1.25 | pmob:HG718_01310 or bob:GN304_01215 or rpe:RPE_1761 or nmv:NITMOv2_0338 or gak:X907_0578 or fer:FNB15_04195 | -
1-(5'-Phosphoribosyl)-5-Amino-4-Imidazolecarboxamide:Pyrophosphate Phosphoribosyltransferase | 5-Amino-4-imidazolecarboxyamide + PRPP => AICAR + PPi + H+ | cytosol | 2.4.2.7 | emu:EMQU_1271 or syf:Synpcc7942_2454 | -
APS:ATP adenylyltransferase | ATP + APS => Sulfate + H+ + AppppA | cytosol | 2.7.7.53 | mmal:CKJ54_13250 | -
P1,P4-Bis(5'-Adenosyl)-Tetraphosphate Adenylohydrolase | AppppA + H2O <=> ATP + AMP + H+ | cytosol | 3.6.1.17, 3.6.1.61 | dmr:Deima_2556 | -
Bis(5'-Nucleosyl)-Tetraphosphatase (Symmetrical) | H2O + AppppA <=> 2 ADP | cytosol | 3.6.1.41 | oih:OB1223 | -
ADP:ATP adenylyltransferase | ATP + ADP => Phosphate + H+ + AppppA | cytosol | 2.7.7.53 | mmal:CKJ54_13250 | -
ATP:IDP phosphotransferase | ATP + IDP <=> ADP + ITP | cytosol | 2.7.4.6 | emu:EMQU_2168 | -
Inosine 5'-triphosphate pyrophosphohydrolase | H2O + ITP => PPi + 2 H+ + IMP | cytosol | 3.6.1.-, 3.6.1.19, 3.6.1.8 | ntr:B0W44_04475 or htq:FRZ44_51300 or gct:GC56T3_0826 | -
ATP:ADP phosphatransferase | => | several | - | emu:EMQU_2168 | - Closed in the default model.
Gdp Phosphotransferase | ATP + GDP <=> ADP + GTP | cytosol | 2.7.4.6 | emu:EMQU_2168 | -
Atp:Didp Phosphotransferase | dIDP + ATP <=> dITP + ADP | cytosol | 2.7.4.6 | emu:EMQU_2168 | -
2'-Deoxyinosine-5'-triphosphate pyrophosphohydrolase | dITP + H2O => dIMP + PPi + 2 H+ | cytosol | 3.6.1.-, 3.6.1.19 | ntr:B0W44_04475 or htq:FRZ44_51300 or gct:GC56T3_0826 | -
5-carboxyamino-1-(5-phospho-D-ribosyl)imidazole carboxymutase | 5'-Phosphoribosyl-4-carboxy-5-aminoimidazole => 5-phosphoribosyl-5-carboxyaminoimidazole + H+ | cytosol | 5.4.99.18 | emu:EMQU_1162 | -
Glutamine Ribosylpyrophosphate 5-Phosphate Amidotransferase | H2O + L-Glutamine + PRPP => 5-Phosphoribosylamine + PPi + L-Glutamate + H+ | cytosol | 2.4.2.14 | emu:EMQU_1170 | -
Phosphoribosylglycinamide Synthetase | ATP + Glycine + 5-Phosphoribosylamine => ADP + Phosphate + H+ + GAR | cytosol | 6.3.4.13 | emu:EMQU_1174 | -
Adp-Ribose Pyrophosphatase | ADPribose + H2O => AMP + 2 H+ + ribose-5-phosphate | cytosol | 3.6.1.-, 3.6.1.13, 3.6.1.21 | emu:EMQU_0575 | -
Gtp Diphosphokinase | ATP + GTP <=> AMP + 2 H+ + Guanosine 5'-triphosphate,3'-diphosphate | cytosol | 2.7.6.5 | emu:EMQU_2601 or emu:EMQU_2562 | -
Guanosine-5'-Triphosphate,3'-Diphosphate Pyrophosphatase | Guanosine 5'-triphosphate,3'-diphosphate + H2O => Guanosine 3',5'-bis(diphosphate) + Phosphate + H+ | cytosol | 3.6.1.11, 3.6.1.40 | tav:G4V39_10830 | -
Guanosine-3',5'-bis(diphosphate) 3'-pyrophosphohydrolase | H2O + Guanosine 3',5'-bis(diphosphate) => PPi + GDP | cytosol | 3.1.7.2 | emu:EMQU_2601 | -

Genes: emu:EMQU_1885, bco:Bcell_3051, emu:EMQU_1886, fpl:Ferp_1372, saf:SULAZ_1426, gps:C427_1952, aaxa:NCTC10138_00241, aft:BBF96_01750, cfm:BJL90_02685, egv:EGCR1_09505, anx:ACH33_10165, acre:ACRYA_1456, nop:Nos7524_0888, emu:EMQU_1160, emu:EMQU_2706, cdf:CD630_23300, emu:EMQU_1271, syf:Synpcc7942_2454, rga:RGR602_CH00817, bof:FQV39_14950, pagh:NIES204_15060, arp:NIES39_E02730, aba:Acid345_2395, ter:Tery_3412, lfs:HFV01_24045, rmr:Rmar_0431, jpo:G7058_09485, emu:EMQU_2447, emu:EMQU_2448, emu:EMQU_1171, clt:CM240_2724, bpro:PMF13cell1_05378, emu:EMQU_1695, emu:EMQU_0296, carc:NY10_818, emu:EMQU_2731, emu:EMQU_1423, dmr:Deima_2556, tdn:Suden_0770, emu:EMQU_2871, pfu:PF0285, ppac:PAP_00535, bmq:BMQ_0013, emu:EMQU_1166, tav:G4V39_10830, emu:EMQU_0106, ldb:Ldb2196, law:LACWKB8_1816, emu:EMQU_2629, emu:EMQU_2539, ntr:B0W44_04475, htq:FRZ44_51300, gct:GC56T3_0826, emu:EMQU_1173, emu:EMQU_1468, kgy:EHF36_08190, emu:EMQU_1004, emu:EMQU_2000, tnr:Thena_1233, emu:EMQU_1177, bih:BIP78_1623, gtn:GTNG_2933, tco:Theco_1499, marj:MARI_26670, hmar:HVMH_2005, ccoh:SAMEA4530647_0482, fsy:FsymDg_3445, emu:EMQU_1172, pmob:HG718_01310, bob:GN304_01215, rpe:RPE_1761, nmv:NITMOv2_0338, gak:X907_0578, fer:FNB15_04195, oih:OB1223, mmal:CKJ54_13250, emu:EMQU_2168, emu:EMQU_1162, emu:EMQU_1164, emu:EMQU_0072, emu:EMQU_0073, emu:EMQU_1170, emu:EMQU_0575, emu:EMQU_2601, emu:EMQU_2562, emu:EMQU_0013, lsz:JCM16776_0247, emu:EMQU_0059, emu:EMQU_1163, emu:EMQU_1174